N-Glycan biosynthesis in Clostridium thermocellum (strain DSM 1313 / LMG 6656 / LQ8)
Subsystem of Path2Models BMID000000142707, a genome-scale metabolic model of Clostridium thermocellum (strain DSM 1313 / LMG 6656 / LQ8). It holds 1 reaction and 1 gene.
The model assigns no subsystems; reactions are grouped by the KEGG pathway of their KEGG reaction, so a group may be only a fragment of its pathway. Arrows are two-way because the pipeline did not curate directions.

1. GDPmannose:dolichyl-phosphate O-beta-D-mannosyltransferase (MNXR59218_i), EC 2.4.1.83
   H(+) + GDP-alpha-D-mannose + Dolichyl phosphate <=> Dolichyl phosphate D-mannose + GDP(2-)  (intracellular)
   Genes: Clo1313_0645